# RNA degradation - Thermus thermophilus SG0.5JP17-16
KEGG pathway tts03018
Organism: Thermus thermophilus SG0.5JP17-16 (Prokaryotes > Bacteria > Deinococcota > Thermus)
Derived from the reference map by orthology, which does not show that the pathway is active here.
Class: Genetic Information Processing > Folding, sorting and degradation

The correct processing, quality control and turnover of cellular RNA molecules are critical to many aspects in the expression of genetic information. In eukaryotes, two major pathways of mRNA decay exist and both pathways are initiated by poly(A) shortening of the mRNA. In the 5' to 3' pathway, this is followed by decapping which then permits the 5' to 3' exonucleolytic degradation of transcripts. In the 3' to 5' pathway, the exosome, a large multisubunit complex, plays a key role. The exosome exists in archaeal cells, too. In bacteria, endoribonuclease E, a key enzyme involved in RNA decay and processing, organizes a protein complex called degradosome. RNase E or R interacts with the phosphate-dependent exoribonuclease polynucleotide phosphorylase, DEAD-box helicases, and additional factors in the RNA-degrading complex.

Genes:
- Ththe16_0003: Enolase [K01689; EC 4.2.1.11]
- Ththe16_1149: Polyribonucleotide nucleotidyltransferase [K00962; EC 2.7.7.8]
- Ththe16_0913: ribonuclease R [K12573; EC 3.1.13.1]
- Ththe16_0276: DEAD/DEAH box helicase domain protein [K05592; EC 5.6.2.7]
- Ththe16_1076: transcription termination factor Rho [K03628]
- Ththe16_1834: 2,3 cyclic-nucleotide 2-phosphodiesterase [K18682; EC 3.1.-.-]
- Ththe16_1150: RNA-metabolising metallo-beta-lactamase [K12574; EC 3.1.-.-]
- Ththe16_1960: 6-phosphofructokinase [K00850; EC 2.7.1.11]
- Ththe16_1510: Chaperone protein dnaK [K04043]
- Ththe16_0113: 60 kDa chaperonin [K04077; EC 5.6.1.7]
- Ththe16_0915: polynucleotide adenylyltransferase/metal dependent phosphohydrolase [K00974; EC 2.7.7.72, 3.1.3.-, 3.1.4.-]
